One subsystem of Path2Models BMID000000141991, a genome-scale metabolic model of Bacillus cereus (strain B4264): 7 reactions and 12 genes.
The model assigns no subsystems; reactions are grouped by the KEGG pathway of their KEGG reaction, so a group may be only a fragment of its pathway. Arrows are two-way because the pipeline did not curate directions.

reaction | equation | compartment | EC | gene rule | PMID
R05351 | H(+) + NADH(2-) + acetyl-CoA(4-) <=> CoA + oxirane + NAD(+) | intracellular | 1.1.1.- | BCB4264_A3819 | -
trans-3-Chloro-2-propene-1-ol:NAD+ oxidoreductase | H(+) + NADH(2-) + trans-3-Chloroallyl aldehyde <=> 3-chloroprop-2-en-1-ol + NAD(+) | intracellular | 1.1.1.1 | BCB4264_A2248 or BCB4264_A2561 or BCB4264_A3114 or BCB4264_A3507 or BCB4264_A4490 | -
cis-3-chloro-2-propene-1-ol:NAD+ oxidoreductase | H(+) + NADH(2-) + cis-3-Chloroallyl aldehyde <=> cis-3-chloroprop-2-en-1-ol + NAD(+) | intracellular | 1.1.1.1 | BCB4264_A2248 or BCB4264_A2561 or BCB4264_A3114 or BCB4264_A3507 or BCB4264_A4490 | -
Chloroacetaldehyde:NAD+ oxidoreductase | 2 H(+) + NADH(2-) + chloroacetate <=> chloroacetaldehyde + H2O + NAD(+) | intracellular | 1.2.1.-, 1.2.1.3 | BCB4264_A1336 or BCB4264_A2843 or BCB4264_A3662 | -
R05237 | H2O + trans-3-Chloroallyl aldehyde <=> 2 H(+) + 3-chloroacrylate | intracellular | 1.2.1.3 | BCB4264_A1336 or BCB4264_A2843 or BCB4264_A3662 | -
R05238 | H2O + cis-3-Chloroallyl aldehyde <=> 2 H(+) + cis-3-Chloroacrylic acid | intracellular | 1.2.1.3 | BCB4264_A1336 or BCB4264_A2843 or BCB4264_A3662 | -
Chloroacetic acid halidohydrolase | H(+) + glycolate + Cl(-) <=> chloroacetate + H2O | intracellular | 3.8.1.10, 3.8.1.2, 3.8.1.3, 3.8.1.9 | BCB4264_A3346 or BCB4264_A5532 or MetaCyc_GI1K_371_MONOMER | -

Subsystem: Chloroalkane and chloroalkene degradation